superpathway of glucose and xylose degradation in Thalassiosira pseudonana
Subsystem of phaeogem Thalassiosira pseudonana, a genome-scale metabolic model of Thalassiosira pseudonana. It holds 7 reactions and 51 genes.

1. enolase (2PGADEHYDRAT-RXN)
   2-phospho-D-glycerate ⇌ phosphoenolpyruvate + H2O  (cytosol)
   Genes: (THAPSDRAFT_40391) or (THAPSDRAFT_40771)

2. pyruvate kinase (PEPDEPHOS-RXN)
   H+ + phosphoenolpyruvate + ADP → pyruvate + ATP  (cytosol)
   Genes: (THAPSDRAFT_4875) or (THAPSDRAFT_31810) or (THAPSDRAFT_40393 and THAPSDRAFT_22345) or (THAPSDRAFT_24770) or (THAPSDRAFT_264583) or (THAPSDRAFT_262963)

3. D-lactate dehydrogenase (DLACTDEHYDROGNAD-RXN)
   (R)-lactate + NAD+ ⇌ pyruvate + NADH + H+  (cytosol)
   Genes: (THAPSDRAFT_35764) or (THAPSDRAFT_33104) or (THAPSDRAFT_268453)

4. transketolase (2TRANSKETO-RXN)
   D-erythrose 4-phosphate + D-xylulose 5-phosphate ⇌ β-D-fructofuranose 6-phosphate + D-glyceraldehyde 3-phosphate  (cytosol)
   Genes: (THAPSDRAFT_21175) or (THAPS_270312) or (THAPSDRAFT_26678) or (THAPSDRAFT_41005 and THAPSDRAFT_32983 and THAPSDRAFT_16169 and THAPSDRAFT_16241)

5. glyceraldehyde-3-phosphate dehydrogenase precursor (GAPOXNPHOSPHN-RXN)
   D-glyceraldehyde 3-phosphate + phosphate + NAD+ ⇌ H+ + 3-phospho-D-glyceroyl phosphate + NADH  (cytosol)
   Genes: (THAPSDRAFT_31383) or (THAPSDRAFT_34018) or (THAPSDRAFT_28241) or (THAPSDRAFT_28334) or (THAPSDRAFT_28239) or (THAPSDRAFT_35816) or (THAPS_30380)

6. phosphoglycerate kinase (PHOSGLYPHOS-RXN)
   3-phospho-D-glycerate + ATP ⇌ 3-phospho-D-glyceroyl phosphate + ADP  (cytosol)
   Genes: (THAPSDRAFT_42577 and THAPS_270304) or (THAPSDRAFT_36964) or (THAPSDRAFT_33718) or (THAPSDRAFT_39901) or (THAPSDRAFT_bd1689 and THAPSDRAFT_35810 and THAPSDRAFT_264341) or (THAPSDRAFT_25116 and THAPSDRAFT_269057) or (THAPSDRAFT_263820) or (THAPSDRAFT_25116) or (THAPSDRAFT_25116 and THAPSDRAFT_42577 and THAPSDRAFT_269057 and THAPS_270304) or (THAPSDRAFT_262229) or (THAPSDRAFT_262229 and THAPSDRAFT_35810 and THAPSDRAFT_bd1689 and THAPSDRAFT_264341)

7. phosphoglycerate mutase (3PGAREARR-RXN)
   2-phospho-D-glycerate ⇌ 3-phospho-D-glycerate  (cytosol)
   Genes: (THAPSDRAFT_30986) or (THAPSDRAFT_11225) or (THAPSDRAFT_17735) or (THAPSDRAFT_260919 and THAPSDRAFT_263035) or (THAPSDRAFT_28350) or (THAPSDRAFT_27850) or (THAPSDRAFT_2376) or (THAPSDRAFT_1302) or (THAPSDRAFT_264296) or (THAPSDRAFT_263425) or (THAPSDRAFT_2595) or (THAPSDRAFT_263397)